Fatty acid biosynthesis in Bifidobacterium animalis
Subsystem of 28025.0 (lanl/friendlyNets), a genome-scale metabolic model of Bifidobacterium animalis. It holds 24 reactions and 6 genes.
The model file names no subsystems; reactions are grouped by the subsystem or pathway that their identifiers have in BiGG, VMH, KEGG or MetaCyc, so a group may be only a fragment of its pathway.

reaction | equation | compartment | EC | gene rule | PMID
rxn05353_c0: Butyryl-[acyl-carrier protein]:malonyl-CoA C-acyltransferase(decarboxylating, oxoacyl- and enoyl-reducing and thioester-hydrolysing) | NADPH + But-2-enoyl-[acyl-carrier protein] + 2 H+ -> NADP + Butyryl-ACP | cytosol | 1.3.1.10 | UQE63721.1 | -
rxn05346_c0: butyryl-[acyl-carrier protein]:malonyl-[acyl-carrier-protein] C-acyltransferase (decarboxylating) | Malonyl-acyl-carrierprotein- + Butyryl-ACP -> 3-Oxohexanoyl-[acp] + CO2 + ACP | cytosol | 2.3.1.179, 2.3.1.180, 2.3.1.41 | UQE63721.1 | -
rxn05337_c0: (3R)-3-Hydroxyhexanoyl-[acyl-carrier-protein]:NADP+ oxidoreductase | D-3-Hydroxyhexanoyl-[acp] + NADP <-> NADPH + 3-Oxohexanoyl-[acp] | cytosol | 1.1.1.100, 2.3.1.85, 2.3.1.86 | UQE63721.1 | -
rxn05349_c0: acetyl-CoA:[acyl-carrier-protein] S-acetyltransferase | Acetyl-CoA + ACP <-> CoA + Acetyl-ACP | cytosol | 2.3.1.179, 2.3.1.180, 2.3.1.38 | UQE63721.1 | -
rxn05347_c0: Acyl-[acyl-carrier-protein]:malonyl-[acyl-carrier-protein] C-acyltransferase (decarboxylating) | Acetyl-ACP + Malonyl-acyl-carrierprotein- -> Acetoacetyl-ACP + CO2 + ACP | cytosol | 2.3.1.179, 2.3.1.180, 2.3.1.41 | UQE63721.1 | -
rxn05339_c0: (3R)-3-Hydroxybutanoyl-[acyl-carrier protein]:NADP+ oxidoreductase | (R)-3-Hydroxybutanoyl-[acyl-carrier protein] + NADP <-> NADPH + Acetoacetyl-ACP | cytosol | 1.1.1.100, 2.3.1.85, 2.3.1.86 | UQE63721.1 | -
rxn05351_c0: Tetradecanoyl-[acyl-carrier protein]:malonyl-CoA C-acyltransferase(decarboxylating, oxoacyl- and enoyl-reducing and thioester-hydrolysing) | (2E)-Tetradecenoyl-[acp] + NADPH + 2 H+ -> NADP + Myristoyl-ACP | cytosol | 1.3.1.10, 2.3.1.85 | UQE63721.1 | -
rxn05344_c0: Tetradecanoyl-[acyl-carrier protein]:malonyl-[acyl-carrier-protein] C-acyltransferase (decarboxylating) | Myristoyl-ACP + Malonyl-acyl-carrierprotein- -> CO2 + 3-oxohexadecanoyl-acp + ACP | cytosol | 2.3.1.179, 2.3.1.180, 2.3.1.41 | UQE63721.1 | -
rxn05336_c0: (3R)-3-Hydroxypalmitoyl-[acyl-carrier-protein]:NADP+ oxidoreductase | R-3-hydroxypalmitoyl-acyl-carrierprotein- + NADP <-> 3-oxohexadecanoyl-acp + NADPH | cytosol | 1.1.1.100, 2.3.1.85, 2.3.1.86 | UQE63721.1 | -
rxn05340_c0: (3R)-3-Hydroxydodecanoyl-[acyl-carrier-protein]:NADP+ oxidoreductase | D-3-Hydroxydodecanoyl-[acp] + NADP <-> NADPH + 3-oxododecanoyl-acp | cytosol | 1.1.1.100, 2.3.1.85, 2.3.1.86 | UQE63721.1 | -
rxn05356_c0: Decanoyl-[acyl-carrier protein]:malonyl-CoA C-acyltransferase(decarboxylating, oxoacyl- and enoyl-reducing and thioester-hydrolysing) | (2E)-Decenoyl-[acp] + NADPH + 2 H+ -> NADP + Decanoyl-ACP | cytosol | 1.3.1.10, 2.3.1.85 | UQE63721.1 | -
rxn05348_c0: Decanoyl-[acyl-carrier protein]:malonyl-[acyl-carrier-protein] C-acyltransferase (decarboxylating) | Decanoyl-ACP + Malonyl-acyl-carrierprotein- -> 3-oxododecanoyl-acp + CO2 + ACP | cytosol | 2.3.1.179, 2.3.1.180, 2.3.1.41 | UQE63721.1 | -
rxn05338_c0: (3R)-3-Hydroxydecanoyl-[acyl-carrier-protein]:NADP+ oxidoreductase | (R)-3-Hydroxydecanoyl-[acyl-carrier protein] + NADP <-> 3-oxodecanoyl-acp + NADPH + H+ | cytosol | 1.1.1.100, 2.3.1.85, 2.3.1.86 | UQE63721.1 | -
rxn05357_c0: Hexanoyl-[acyl-carrier protein]:oxoacyl- and enoyl-reducing and thioester-hydrolysing) | (2E)-Hexenoyl-[acp] + NADPH + H+ -> NADP + Hexanoyl-ACP | cytosol | 1.3.1.10, 1.3.1.39, 2.3.1.85 | UQE63721.1 | -
rxn05350_c0: hexanoyl-[acyl-carrier protein]:malonyl-[acyl-carrier-protein] C-acyltransferase (decarboxylating) | Hexanoyl-ACP + H+ + Malonyl-acyl-carrierprotein- -> 3-oxooctanoyl-acp + CO2 + ACP | cytosol | 2.3.1.179, 2.3.1.180, 2.3.1.41 | UQE63721.1 | -
rxn05341_c0: (3R)-3-Hydroxyoctanoyl-[acyl-carrier-protein]:NADP+ oxidoreductase | (R)-3-Hydroxyoctanoyl-[acyl-carrier protein] + NADP <-> NADPH + H+ + 3-oxooctanoyl-acp | cytosol | 1.1.1.100, 2.3.1.85, 2.3.1.86 | UQE63721.1 | -
rxn00947_c0: Palmitate:CoA ligase (AMP-forming) | ATP + CoA + Palmitate -> Palmitoyl-CoA + PPi + AMP + H+ | cytosol | 6.2.1.3 | UQE62735.1 or UQE63381.1 or UQE63302.1 or UQE63186.1 | -
rxn05342_c0: (3R)-3-Hydroxytetradecanoyl-[acyl-carrier-protein]:NADP+ oxidoreductase | HMA + NADP <-> NADPH + 3-oxotetradecanoyl-acp | cytosol | 1.1.1.100, 2.3.1.85, 2.3.1.86 | UQE63721.1 | -
rxn05354_c0: Hexadecanoyl-[acyl-carrier protein:malonyl-CoA C-acyltransferase(decarboxylating, oxoacyl- and enoyl-reducing and thioester-hydrolysing) | (2E)-Hexadecenoyl-[acp] + NADPH + H+ -> NADP + hexadecanoyl-acp | cytosol | 1.3.1.10, 2.3.1.85 | UQE63721.1 | -
rxn00533_c0: Acetyl-CoA:carbon-dioxide ligase (ADP-forming) | ATP + Acetyl-CoA + H2CO3 -> ADP + Phosphate + H+ + Malonyl-CoA | cytosol | 6.4.1.2 | UQE63722.1 or UQE63722.1 | -
rxn05355_c0: Dodecanoyl-[acyl-carrier protein]: malonyl-CoA C-acyltransferase(decarboxylating, oxoacyl- and enoyl-reducing and thioester-hydrolysing) | (2E)-Dodecenoyl-[acp] + NADPH + 2 H+ -> NADP + Dodecanoyl-ACP | cytosol | 1.3.1.10, 1.3.1.39, 2.3.1.85 | UQE63721.1 | -
rxn05345_c0: dodecanoyl-[acyl-carrier-protein]:malonyl-[acyl-carrier-protein] C-acyltransferase (decarboxylating) | Dodecanoyl-ACP + Malonyl-acyl-carrierprotein- -> 3-oxotetradecanoyl-acp + CO2 + ACP | cytosol | 2.3.1.179, 2.3.1.180, 2.3.1.41 | UQE63721.1 | -
rxn05352_c0: Octanoyl-[acyl-carrier protein]:malonyl-CoA C-acyltransferase(decarboxylating, oxoacyl- and enoyl-reducing and thioester-hydrolysing) | (2E)-Octenoyl-[acp] + NADPH + H+ -> Octanoyl-ACP + NADP | cytosol | 1.3.1.10, 1.3.1.39, 2.3.1.85 | UQE63721.1 | -
rxn05343_c0: Octanoyl-[acyl-carrier protein]:malonyl-[acyl-carrier-protein] C-acyltransferase (decarboxylating) | Octanoyl-ACP + Malonyl-acyl-carrierprotein- -> CO2 + 3-oxodecanoyl-acp + ACP | cytosol | 2.3.1.179, 2.3.1.180, 2.3.1.41 | UQE63721.1 | -

Genes: UQE63721.1, UQE62735.1, UQE63381.1, UQE63302.1, UQE63186.1, UQE63722.1